Glucosinolate biosynthesis in Desulfovibrio desulfuricans ND132
Subsystem of Path2Models BMID000000140396, a genome-scale metabolic model of Desulfovibrio desulfuricans ND132. It holds 3 reactions and 3 genes.
The model assigns no subsystems; reactions are grouped by the KEGG pathway of their KEGG reaction, so a group may be only a fragment of its pathway. Arrows are two-way because the pipeline did not curate directions.

reaction | equation | compartment | EC | gene rule | PMID
MNXR32586_i: L-Valine:2-oxoglutarate aminotransferase | 3-methyl-2-oxobutanoate + L-glutamate ⇌ L-valine zwitterion + 2-oxoglutarate | intracellular | 2.6.1.42, 2.6.1.6 | DND132_0580 or DND132_0714 or MetaCyc_GH21_597_MONOMER | -
MNXR31743_i: L-Isoleucine:2-oxoglutarate aminotransferase | 2-oxoglutarate + L-isoleucine zwitterion ⇌ (S)-3-methyl-2-oxovalerate + L-glutamate | intracellular | 2.6.1.42, 2.6.1.67 | DND132_0580 or DND132_0714 or MetaCyc_GH21_597_MONOMER | -
MNXR31792_i: L-Leucine:2-oxoglutarate aminotransferase | 4-methyl-2-oxopentanoate + L-glutamate ⇌ L-leucine zwitterion + 2-oxoglutarate | intracellular | 2.6.1.42, 2.6.1.6, 2.6.1.67 | DND132_0580 or DND132_0714 or MetaCyc_GH21_597_MONOMER | -